One subsystem of Staphylococcus aureus subsp. aureus N315 (matthiaskoenig/cy3sbml), a genome-scale metabolic model of Staphylococcus aureus subsp. aureus N315: 6 reactions and 5 genes.
The model file names no subsystems; reactions are grouped by the subsystem or pathway that their identifiers have in BiGG, VMH, KEGG or MetaCyc, so a group may be only a fragment of its pathway.

- NAD+ + 3-Phospho-D-glycerate -> H+ + NADH + 3-Phosphohydroxypyruvate in the cytosol. phosphoglycerate dehydrogenase (EC 1.1.1.95), encoded by SA_RS08705.
- L-Glutamate + 3-Phosphohydroxypyruvate -> O-Phospho-L-serine + 2-Oxoglutarate in the cytosol. phosphoserine transaminase (EC 2.6.1.52), no gene assigned.
- H2O + O-Phospho-L-serine -> L-Serine + Phosphate in the cytosol. phosphoserine phosphatase (L-serine) (EC 3.1.3.3), no gene assigned.
- L-Serine + 5,6,7,8-Tetrahydrofolate -> H2O + 5,10-Methylenetetrahydrofolate + Glycine in the cytosol. glycine hydroxymethyltransferase, reversible (EC 2.1.2.1), encoded by SA_RS11015.
- Acetyl-CoA + Glycine <-> CoA + L-2-Amino-3-oxobutanoate in the cytosol. glycine C-acetyltransferase (EC 2.3.1.29, 2.3.1.37), encoded by SA_RS02970.
- L-Serine -> Pyruvate + Ammonium in the cytosol. L-serine deaminase (EC 4.3.1.15, 4.3.1.17, 4.3.1.19), encoded by SA_RS13300 and SA_RS13295.

Genes: SA_RS11015, SA_RS02970, SA_RS08705, SA_RS13300, SA_RS13295

Subsystem: Glycine and Serine Metabolism